Inositol phosphate metabolism - Burkholderia pseudomallei A79A
KEGG pathway bpso00562
Organism: Burkholderia pseudomallei A79A (Prokaryotes > Bacteria > Betaproteobacteria > Burkholderia)
Projected from a reference pathway through KEGG orthologs, so not all of it need apply to this organism.
Class: Metabolism > Carbohydrate metabolism

Reactions:
1D-myo-Inositol 3-phosphate => myo-Inositol. 1D-myo-Inositol 3-phosphate + H2O <=> myo-Inositol + Orthophosphate (R01187, EC 3.1.3.25). Catalysed by myo-inositol-1(or 4)-monophosphatase: X996_1916.
1-Phosphatidyl-D-myo-inositol => Inositol 1-phosphate. 1-Phosphatidyl-D-myo-inositol + H2O <=> Inositol 1-phosphate + 1,2-Diacyl-sn-glycerol (R03332, EC 3.1.4.3). Catalysed by phospholipase C: X996_366, X996_5068, X996_2600, X996_1761, X996_4000, X996_4524.
Inositol 1-phosphate => myo-Inositol. Inositol 1-phosphate + H2O <=> myo-Inositol + Orthophosphate (R01185, EC 3.1.3.25). Catalysed by myo-inositol-1(or 4)-monophosphatase: X996_1916.
myo-Inositol <=> 2,4,6/3,5-Pentahydroxycyclohexanone. myo-Inositol + NAD+ <=> 2,4,6/3,5-Pentahydroxycyclohexanone + NADH + H+ (R01183, EC 1.1.1.18). Catalysed by myo-inositol 2-dehydrogenase / D-chiro-inositol 1-dehydrogenase: X996_2713, X996_2714.
2,4,6/3,5-Pentahydroxycyclohexanone <=> 3D-3,5/4-Trihydroxycyclohexane-1,2-dione. 2,4,6/3,5-Pentahydroxycyclohexanone <=> 3D-3,5/4-Trihydroxycyclohexane-1,2-dione + H2O (R02782, EC 4.2.1.44). Catalysed by inosose dehydratase: X996_2721.
3D-3,5/4-Trihydroxycyclohexane-1,2-dione => 5-Deoxy-D-glucuronate. 3D-3,5/4-Trihydroxycyclohexane-1,2-dione + H2O <=> 5-Deoxy-D-glucuronate (R08603, EC 3.7.1.22). Catalysed by 3D-(3,5/4)-trihydroxycyclohexane-1,2-dione acylhydrolase (decyclizing): X996_2720.
5-Deoxy-D-glucuronate <=> 2-Deoxy-5-keto-D-gluconic acid (R08503, EC 5.3.1.30). Catalysed by 5-deoxy-glucuronate isomerase: X996_2722.
2-Deoxy-5-keto-D-gluconic acid => 2-Deoxy-5-keto-D-gluconic acid 6-phosphate. 2-Deoxy-5-keto-D-gluconic acid + ATP <=> 2-Deoxy-5-keto-D-gluconic acid 6-phosphate + ADP (R05661, EC 2.7.1.92). Catalysed by 5-dehydro-2-deoxygluconokinase: X996_2719.
3-Oxopropanoate => Acetyl-CoA. 3-Oxopropanoate + CoA + NAD+ <=> Acetyl-CoA + CO2 + NADH + H+ (R00705, EC 1.2.1.18, 1.2.1.27). Catalysed by malonate-semialdehyde dehydrogenase (acetylating) / methylmalonate-semialdehyde dehydrogenase: mmsA (X996_690), mmsA (X996_3799), mmsA (X996_3928).
3-Oxopropanoate => Acetyl-CoA. 3-Oxopropanoate + CoA + NADP+ <=> Acetyl-CoA + CO2 + NADPH + H+ (R00706, EC 1.2.1.18). Catalysed by malonate-semialdehyde dehydrogenase (acetylating) / methylmalonate-semialdehyde dehydrogenase: mmsA.
Glycerone phosphate => D-Glyceraldehyde 3-phosphate. D-Glyceraldehyde 3-phosphate <=> Glycerone phosphate (R01015, EC 5.3.1.1). Catalysed by triosephosphate isomerase (TIM): tpiA (X996_3008).
myo-Inositol 4-phosphate => myo-Inositol. myo-Inositol 4-phosphate + H2O <=> myo-Inositol + Orthophosphate (R01186, EC 3.1.3.25). Catalysed by myo-inositol-1(or 4)-monophosphatase: X996_1916.
1D-chiro-Inositol <=> 1-Keto-D-chiro-inositol. 1D-chiro-Inositol + NAD+ <=> 1-Keto-D-chiro-inositol + NADH + H+ (R09951, EC 1.1.1.369). Catalysed by myo-inositol 2-dehydrogenase / D-chiro-inositol 1-dehydrogenase: X996_2713, X996_2714.

Compounds on the reference map, across all species:
Acetyl-CoA; D-Glucose 6-phosphate; Glycerone phosphate; D-Glyceraldehyde 3-phosphate; myo-Inositol; D-Glucuronate; 3-Oxopropanoate; D-Tagaturonate; 1,2-Diacyl-sn-glycerol; 2,4,6/3,5-Pentahydroxycyclohexanone; Inositol 1-phosphate; 1-Phosphatidyl-D-myo-inositol; Phytic acid; 1D-myo-Inositol 1,4-bisphosphate; 1D-myo-Inositol 1,3,4-trisphosphate; D-myo-Inositol 1,4,5-trisphosphate; 1D-myo-Inositol 1,3,4,5-tetrakisphosphate; 1-Phosphatidyl-1D-myo-inositol 4-phosphate; 1D-myo-Inositol 1,3,4,5,6-pentakisphosphate; myo-Inositol 4-phosphate; D-Bornesitol; L-Bornesitol; 1D-myo-Inositol 3-phosphate; D-myo-Inositol 1,3-bisphosphate; D-myo-Inositol 3,4-bisphosphate; 3D-3,5/4-Trihydroxycyclohexane-1,2-dione; 1D-myo-Inositol 1,3,4,6-tetrakisphosphate; 1D-myo-Inositol 3,4,5,6-tetrakisphosphate; 1-Phosphatidyl-1D-myo-inositol 3-phosphate; D-myo-Inositol 1,2,4,5,6-pentakisphosphate; Inositol 1,2,3,5,6-pentakisphosphate; 1-Phosphatidyl-D-myo-inositol 4,5-bisphosphate; Phosphatidylinositol-3,4,5-trisphosphate; scyllo-Inositol; 2-Deoxy-5-keto-D-gluconic acid; 2-Deoxy-5-keto-D-gluconic acid 6-phosphate; 1-Phosphatidyl-1D-myo-inositol 3,4-bisphosphate; 1D-myo-Inositol 1,4,5,6-tetrakisphosphate; 1-Phosphatidyl-1D-myo-inositol 3,5-bisphosphate; 1-Phosphatidyl-1D-myo-inositol 5-phosphate; 5-Deoxy-D-glucuronate; CDP-1L-myo-inositol; Bis(1L-myo-inositol)-3,1'-phosphate 1-phosphate; 1D-chiro-Inositol; 1-Keto-D-chiro-inositol; 3-Dehydro-scyllo-inosose; 5-Dehydro-L-gluconate

Related pathways:
Glycolysis / Gluconeogenesis; Citrate cycle (TCA cycle); Pentose and glucuronate interconversions; Glycerophospholipid metabolism
